Amino sugar and nucleotide sugar metabolism in Paramagnetospirillum magneticum
Subsystem of Magnetospirillum_magneticum_AMB (FreilichLab/Supplementary_methanogenesis), a genome-scale metabolic model of Paramagnetospirillum magneticum. It holds 18 reactions and 26 genes.
The model file names no subsystems; reactions are grouped by the subsystem or pathway that their identifiers have in BiGG, VMH, KEGG or MetaCyc, so a group may be only a fragment of its pathway.

- D-Glucosamine1-phosphate + Acetyl-CoA → H+ + CoA + N-Acetyl-D-glucosamine1-phosphate in the cytosol_0. Acetyl-CoA:D-glucosamine-1-phosphate N-acetyltransferase (EC 2.3.1.157), encoded by fig_6666666_883286_peg_1351.
- UTP + N-Acetyl-D-glucosamine1-phosphate ⇌ PPi + UDP-N-acetylglucosamine in the cytosol_0. UTP:N-acetyl-alpha-D-glucosamine-1-phosphate uridylyltransferase (EC 2.7.7.23), encoded by fig_6666666_883286_peg_1351 or fig_6666666_883286_peg_2234.
- Phosphoenolpyruvate + UDP-N-acetylglucosamine ⇌ UDP-N-acetylglucosamine enolpyruvate + Phosphate in the cytosol_0. Phosphoenolpyruvate UDP N acetyl D glucosamine 1 carboxyvinyl transferase (EC 2.5.1.7), encoded by fig_6666666_883286_peg_2085.
- NADP + UDP-MurNAc ⇌ UDP-N-acetylglucosamine enolpyruvate + NADPH + H+ in the cytosol_0. UDP-N-acetylmuramate:NADP+ oxidoreductase (EC 1.1.1.158, 1.3.1.98), encoded by fig_6666666_883286_peg_4071.
- UDP-N-acetylglucosamine + H2O → UDP + N-Acetyl-D-mannosamine in the cytosol_0. UDP-N-acetyl-D-glucosamine 2-epimerase (EC 3.2.1.183, 5.1.3.14), encoded by fig_6666666_883286_peg_107.
- Phosphoenolpyruvate + H2O + N-Acetyl-D-mannosamine → Neu5Ac + Phosphate in the cytosol_0. phosphoenolpyruvate N acetyl D mannosamine C 1 carboxyvinyltransferase phosphate hydrolysing 2 carboxy 2 oxoethyl forming (EC 2.5.1.56, 4.1.3.19), encoded by fig_6666666_883286_peg_97 or fig_6666666_883286_peg_765.
- Neu5Ac + CTP ⇌ H+ + PPi + CMP-N-acetylneuraminate in the cytosol_0. Reaction Added from: gene association: original name:CTP:N-acetylneuraminate cytidylyltransferase added from:Magnetospirillum_SEED_model (EC 2.7.7.43), no gene assigned.
- UDP-N-acetylglucosamine ⇌ UDP-N-acetyl-D-mannosamine in the cytosol_0. UDP-N-acetyl-D-glucosamine 2-epimerase (EC 5.1.3.14), encoded by fig_6666666_883286_peg_107.
- UDP-N-acetylglucosamine ⇌ UDP-N-acetyl-D-galactosamine in the cytosol_0. UDP-N-acetyl-D-glucosamine 4-epimerase (EC 5.1.3.2, 5.1.3.7), encoded by fig_6666666_883286_peg_42 or fig_6666666_883286_peg_65 or fig_6666666_883286_peg_2291 or fig_6666666_883286_peg_89 or fig_6666666_883286_peg_67 or fig_6666666_883286_peg_1506 or fig_6666666_883286_peg_4006 or fig_6666666_883286_peg_60 or fig_6666666_883286_peg_82 or fig_6666666_883286_peg_848 or fig_6666666_883286_peg_4007 or fig_6666666_883286_peg_127 or fig_6666666_883286_peg_128 or fig_6666666_883286_peg_113.
- H+ + Undecaprenylphosphate + UDP-L-Ara4FN ⇌ Undecaprenyl phosphate alpha-L-Ara4FN + UDP in the cytosol_0. UDP 4 deoxy 4 formamido L arabinose undecaprenyl phosphate 4 deoxy 4 formamido L arabinosyltransferase (EC 2.4.2.-, 2.7.8.30), encoded by fig_6666666_883286_peg_2892.
- D-Glucosamine1-phosphate ⇌ D-Glucosamine phosphate in the cytosol_0. D-Glucosamine 1-phosphate 1,6-phosphomutase (EC 5.4.2.10), encoded by fig_6666666_883286_peg_616 or fig_6666666_883286_peg_3383.
- D-Glucosamine phosphate + H2O → D-fructose-6-phosphate + NH3 in the cytosol_0. D glucosamine 6 phosphate aminohydrolase ketol isomerizing (EC 3.5.99.6), encoded by fig_6666666_883286_peg_2888.
- D-Glucosamine phosphate + H2O → D-fructose-6-phosphate + Ammonia in the cytosol_0. Reaction Added from: gene association: original name:glucosamine-6-phosphate deaminase added from:Magnetospirillum_SEED_model (EC 3.5.99.6), no gene assigned.
- Chitobiose + H2O ⇌ 2 N-Acetyl-beta-D-glucosamine in the cytosol_0. Reaction Added from: gene association: original name:chitobiose N-acetylglucosaminohydrolase added from:Magnetospirillum_SEED_model (EC 3.2.1.52), no gene assigned.
- UDP-2,4-Diacetamido-2,4,6-trideoxy-alpha-D-glucopyranose + H2O → UDP + 2,4-Diacetamido-2,4,6-trideoxy-D-mannopyranose in the cytosol_0. Reaction Added from: gene association: original name:UDP-N,N-diacetylbacillosamine hydrolase (2-epimerising) added from:Magnetospirillum_SEED_model (EC 3.2.1.184), no gene assigned.
- CDPparatose ⇌ CDPtyvelose in the cytosol_0. CDP-3,6-dideoxy-D-glucose 2-epimerase (EC 5.1.3.10), encoded by fig_6666666_883286_peg_107.
- Chitobiose + H2O ⇌ 2 N-Acetyl-D-glucosamine in the cytosol_0. Reaction Added from: gene association: original name:chitobiose N-acetylglucosaminohydrolase added from:Magnetospirillum_SEED_model (EC 3.2.1.52), no gene assigned.
- N-Acetyl-D-glucosamine 6-phosphate ⇌ N-Acetylmannosamine 6-phosphate in the cytosol_0. N-Acetyl-D-glucosamine 6-phosphate 2-epimerase (EC 5.1.3.9), encoded by fig_6666666_883286_peg_761.

Genes: fig_6666666_883286_peg_1351, fig_6666666_883286_peg_2892, fig_6666666_883286_peg_2234, fig_6666666_883286_peg_97, fig_6666666_883286_peg_765, fig_6666666_883286_peg_2888, fig_6666666_883286_peg_616, fig_6666666_883286_peg_3383, fig_6666666_883286_peg_2085, fig_6666666_883286_peg_107, fig_6666666_883286_peg_4071, fig_6666666_883286_peg_761, fig_6666666_883286_peg_42, fig_6666666_883286_peg_65, fig_6666666_883286_peg_2291, fig_6666666_883286_peg_89, fig_6666666_883286_peg_67, fig_6666666_883286_peg_1506, fig_6666666_883286_peg_4006, fig_6666666_883286_peg_60, fig_6666666_883286_peg_82, fig_6666666_883286_peg_848, fig_6666666_883286_peg_4007, fig_6666666_883286_peg_127, fig_6666666_883286_peg_128, fig_6666666_883286_peg_113